HeartModel (BonnieDougherty/Cardiotoxicity): Sphingolipid metabolism
Organism: Homo sapiens
93 reactions and 88 genes.

reaction | equation | compartment | EC | gene rule | PMID
RCR10827 | LacCer pool + UDP-galactose -> globotriaosylceramide + UDP | Golgi apparatus | 2.4.1.228 | A4GALT | -
RCR10376 | globotriaosylceramide + UDP-N-acetyl-D-galactosamine -> globoside + UDP | Golgi apparatus | 2.4.1.79 | B3GALNT1 | -
RCR13090 | globoside + UDP-galactose -> galactosylgloboside + H+ + UDP | Golgi apparatus | 2.4.1.- | B3GALT5 | -
RCR13093 | CMP-Neu5Ac + galactosylgloboside -> CMP + sialyl-galactosylgloboside | Golgi apparatus | 2.4.99.4 | ST3GAL2 or ST3GAL4 or ST3GAL1 | -
RCR13096 | CMP-Neu5Ac + sialyl-galactosylgloboside -> CMP + disialylgalactosylgloboside | Golgi apparatus | 2.4.99.8 | ST8SIA1 | -
RCR10886 | ceramide pool + UDP-galactose -> D-galactosyl-N-acylsphingosine + UDP | Golgi apparatus | 2.4.1.45 | UGT8 | -
RCR13077 | palmitoyl-CoA + serine -> 3-dehydrosphinganine + CO2 + CoA | cytosol | 2.3.1.50 | SPTLC1 and SPTLC3 and SPTLC2 | -
RCR13078 | 3-dehydrosphinganine + H+ + NADPH -> NADP+ + sphinganine | cytosol | 1.1.1.102 | KDSR | -
RCR13081 | acyl-CoA-LD-SM pool + sphinganine -> CoA + dihydroceramide pool | cytosol | 2.3.1.24 | CERS3 or GDF1 or CERS2 or CERS4 or CERS5 or CERS6 or CERS1 | -
RCR13082 | dihydroceramide pool + H2O <-> fatty acid-LD-SM pool + sphinganine | cytosol | 3.5.1.23 | ASAH2 or ASAH1 or ACER2 or ACER3 or ACER1 | -
RCR13125 | dihydroceramide pool + NADP+ -> ceramide pool + H+ + NADPH | cytosol | - | DEGS2 or DEGS1 | 9188692
RCR10388 | ceramide pool + UDP-galactose -> D-galactosyl-N-acylsphingosine + UDP | cytosol | 2.4.1.45 | UGT8 | -
RCR10888 | D-galactosyl-N-acylsphingosine + UDP-galactose -> digalactosylceramide + UDP | cytosol | 2.4.1.- | - | -
RCR10824 | ceramide pool + PC-LD pool -> 1,2-diacylglycerol-LD-TAG pool + SM pool | cytosol | 2.7.8.27 | SGMS2 or SGMS1 | 14685263
RCR13089 | H2O + SM pool -> ceramide pool + phosphocholine | cytosol | 3.1.4.12 | SMPD3 or SMPD2 or ENPP7 or SMPD1 or SMPD4 | -
RCR14562 | ceramide pool + CoA -> acyl-CoA-LD-SM pool + sphingosine | cytosol | 2.3.1.24 | CERS3 or GDF1 or CERS2 or CERS4 or CERS5 or CERS6 or CERS1 | -
RCR14564 | ATP + sphingosine -> ADP + sphingosine-1-phosphate | cytosol | 2.7.1.91 | SPHK1 or DBP or SPHK2 | -
RCR10825 | sphingosine-1-phosphate -> ethanolamine-phosphate + hexadecenal | cytosol | 4.1.2.27 | SGPL1 | -
RCR14561 | ethanolamine-phosphate + hexadecanal -> sphinganine-1-phosphate | cytosol | 4.1.2.27 | SGPL1 | 11018465, 2061324, 5432798
RCR13080 | H2O + sphinganine-1-phosphate -> Pi + sphinganine | cytosol | 3.1.3.4 | PLPP2 or LPIN1 or PLPP3 or LPIN3 or LPIN2 or PLPP1 | 7575445
RCR14566 | H+ + hexadecenal + NADPH -> hexadecanal + NADP+ | cytosol | 1.3.1.27 | - | -
RCR14563 | ceramide pool + UDP-glucose -> glucosylceramide pool + UDP | cytosol | 2.4.1.80 | UGCG | -
RCR13085 | glucosylceramide pool + H2O -> ceramide pool + glucose | cytosol | 3.2.1.45 | GBA1 or GBA2 or GBA3 | -
RCR13279 | glucosylceramide pool + UDP-galactose -> LacCer pool + UDP | cytosol | 2.4.1.- | B3GNT3 | -
RCR10867 | LacCer pool + UDP-N-acetyl-D-galactosamine -> GA2 + UDP | cytosol | 2.4.1.92 | B4GALNT1 | -
RCR13198 | GA2 + UDP-galactose -> GA1 + UDP | cytosol | 2.4.1.62 | B3GALT4 | -
RCR13199 | CMP-Neu5Ac + GA1 -> CMP + GM1b | cytosol | 2.4.99.4 | ST3GAL2 or ST3GAL4 or ST3GAL1 | -
RCR10868 | CMP-Neu5Ac + GM1b -> CMP + GD1a | cytosol | 2.4.99.-, 2.4.99.7 | ST6GALNAC3 or ST6GALNAC6 or ST6GALNAC4 or ST6GALNAC5 | -
RCR10874 | CMP-Neu5Ac + GD1a -> CMP + GT1b | cytosol | 2.4.99.8 | ST8SIA1 | -
RCR10873 | CMP-Neu5Ac + GT1b -> CMP + GQ1balpha | cytosol | 2.4.99.- | ST6GALNAC6 | -
RCR13214 | GT1b + H2O -> GD1b + Neu5Ac | cytosol | 3.2.1.18 | GALNS and GLB1 and NEU1 and CTSA | -
RCR13213 | CMP-Neu5Ac + GD1b -> CMP + GT1b | cytosol | 2.4.99.4 | ST3GAL2 or ST3GAL4 or ST3GAL1 | -
RCR13209 | GD1a + H2O -> GM1 + Neu5Ac | cytosol | 3.2.1.18 | GALNS and GLB1 and NEU1 and CTSA | -
RCR13207 | GM1 + H2O -> galactose + GM2 | cytosol | 3.2.1.23 | GLB1 and LCT and GLB1L and TMPPE | -
RCR13205 | GM2 + H2O -> GM3 + N-acetylgalactosamine | cytosol | 3.2.1.52 | HEXA or HEXB or HEXD | -
RCR10870 | GM3 + H2O -> LacCer pool + Neu5Ac | cytosol | 3.2.1.18 | GALNS and GLB1 and NEU1 and CTSA | -
RCR10869 | CMP-Neu5Ac + LacCer pool -> CMP + GM3 | cytosol | 2.4.99.9 | ST3GAL5 | -
RCR10872 | CMP-Neu5Ac + GM3 -> CMP + GD3 | cytosol | 2.4.99.8 | ST8SIA1 | -
RCR10830 | acetyl-CoA + GD3 -> 9-O-acetylated-GD3 + CoA | cytosol | - | SLC33A1 | -
RCR10875 | CMP-Neu5Ac + GD3 -> CMP + GT3 | cytosol | 2.4.99.8, 2.4.99.- | ST8SIA1 or ST8SIA5 | -
RCR10831 | acetyl-CoA + GT3 -> 9-O-acetylated-GT3 + CoA | cytosol | - | SLC33A1 | -
RCR13204 | GM3 + UDP-N-acetyl-D-galactosamine -> GM2 + UDP | cytosol | 2.4.1.92 | B4GALNT1 | -
RCR13206 | GM2 + UDP-galactose -> GM1 + UDP | cytosol | 2.4.1.62 | B3GALT4 | -
RCR13208 | CMP-Neu5Ac + GM1 -> CMP + GD1a | cytosol | 2.4.99.4 | ST3GAL2 or ST3GAL4 or ST3GAL1 | -
RCR13220 | CMP-Neu5Ac + GM1 -> CMP + GD1b | cytosol | 2.4.99.8 | ST8SIA1 | -
RCR10876 | LacCer pool + UDP-galactose -> globotriaosylceramide + UDP | cytosol | 2.4.1.228 | A4GALT | -
RCR10877 | globotriaosylceramide + H2O -> galactose + LacCer pool | cytosol | 3.2.1.22 | GLA | -
RCR10879 | LacCer pool + UDP-N-acetylglucosamine -> lc3Cer + UDP | cytosol | 2.4.1.206 | B3GNT5 | -
RCR10880 | lc3Cer + UDP-galactose -> lc4Cer + UDP | cytosol | 2.4.1.86 | B3GALT5 or B3GALT2 or B3GALT1 | -
RCR13232 | lc4Cer + UDP-galactose -> G00038 + UDP | cytosol | 2.4.1.87 | GBGT1 | 23240079, 23255552
RCR13233 | G00038 + GDP-L-fucose -> GDP + type I B glycolipid | cytosol | 2.4.1.69 | FUT1 or FUT2 | 2118655, 7876235
RCR13237 | G00040 + GDP <-> GDP-L-fucose + type I B glycolipid | cytosol | 2.4.1.65 | FUT3 | 11179967
RCR13242 | GDP-L-fucose + paragloboside -> GDP + IV2Fuc-nLc4Cer | cytosol | 2.4.1.69 | FUT1 or FUT2 | 2118655, 7876235
RCR13243 | IV2Fuc-nLc4Cer + UDP-N-acetyl-D-galactosamine -> type II A antigen + UDP | cytosol | 2.4.1.40 | ABO | -
RCR13244 | type II A antigen + UDP-galactose -> G00057 + UDP | cytosol | 2.4.1.- | - | -
RCR13245 | G00057 + GDP-L-fucose -> GDP + type III H glycolipid | cytosol | 2.4.1.69 | FUT1 or FUT2 | 2118655, 7876235
RCR13246 | type III H glycolipid + UDP-N-acetyl-D-galactosamine -> type III A glycolipid + UDP | cytosol | 2.4.1.40 | ABO | -
RCR13265 | GDP-L-fucose + iso-nLc8Cer -> GDP + monofucosyllactoisooctaosylceramide | cytosol | 2.4.1.69 | FUT1 or FUT2 | 2118655, 7876235
RCR13266 | GDP-L-fucose + monofucosyllactoisooctaosylceramide -> G00079 + GDP | cytosol | 2.4.1.69 | FUT1 or FUT2 | 2118655, 7876235
RCR10881 | lc3Cer + UDP-galactose -> paragloboside + UDP | cytosol | 2.4.1.- | B4GALT4 or B4GALT3 or B4GALT1 or B4GALT2 | -
RCR10882 | CMP-Neu5Ac + paragloboside -> CMP + sialyl-3-paragloboside | cytosol | 2.4.99.10 | ST3GAL6 | -
RCR10883 | CMP-Neu5Ac + sialyl-3-paragloboside -> 3,8-LD1 + CMP | cytosol | 2.4.99.8 | ST8SIA1 | -
RCR13247 | paragloboside + UDP-N-acetylglucosamine -> nLc5Cer + UDP | cytosol | 2.4.1.149, 2.4.1.- | B3GNT2 or B3GNT3 or B4GAT1 or B3GNT4 | -
RCR13248 | nLc5Cer + UDP-galactose -> nLc6Cer + UDP | cytosol | 2.4.1.- | B4GALT4 or B4GALT3 or B4GALT1 or B4GALT2 | -
RCR13263 | nLc6Cer + UDP-N-acetylglucosamine -> G00077 + UDP | cytosol | 2.4.1.150 | GCNT2 | -
RCR13264 | G00077 + UDP-galactose -> iso-nLc8Cer + UDP | cytosol | 2.4.1.- | - | -
RCR10878 | globotriaosylceramide + UDP-N-acetyl-D-galactosamine -> globoside + UDP | cytosol | 2.4.1.79 | B3GALNT1 | -
RCR10382 | globoside + UDP-galactose -> galactosylgloboside + UDP | cytosol | 2.4.1.- | B3GALT5 | -
RCR10383 | CMP-Neu5Ac + galactosylgloboside -> CMP + monosialylgalactosylgloboside | cytosol | 2.4.99.4 | ST3GAL2 or ST3GAL4 or ST3GAL1 | -
RCR13228 | monosialylgalactosylgloboside + UDP-N-acetyl-D-galactosamine -> UDP + V3(NeuAc)2-Gb5Cer | cytosol | 2.4.99.8 | ST8SIA1 | -
RCR13225 | globoside + H2O -> globotriaosylceramide + N-acetylgalactosamine | cytosol | 3.2.1.52 | HEXA or HEXB or HEXD | -
RCR13200 | GA1 + H2O -> GA2 + galactose | cytosol | 3.2.1.23 | GLB1 and LCT and GLB1L and TMPPE | -
RCR13202 | GA2 + H2O -> LacCer pool + N-acetylgalactosamine | cytosol | 3.2.1.52 | HEXA or HEXB or HEXD | -
RCR13217 | CMP-Neu5Ac + GA2 -> CMP + GM2 | cytosol | 2.4.99.9 | ST3GAL5 or ST6GALNAC2 | -
RCR13201 | CMP-Neu5Ac + GA1 -> CMP + GM1 | cytosol | 2.4.99.9 | ST3GAL5 | -
RCR13086 | CDP-choline + ceramide pool + H+ <-> CMP + SM pool | endoplasmic reticulum | 2.7.8.3 | - | -
RCR13111 | CMP-Neu5Ac + LacCer pool -> CMP + GM3 | Golgi apparatus | 2.4.99.9 | ST3GAL5 | -
RCR13107 | CMP-Neu5Ac + GM3 -> CMP + GD3 | Golgi apparatus | - | ST8SIA1 | -
RCR10379 | GD3 + UDP-N-acetyl-D-galactosamine -> GD2 + UDP | Golgi apparatus | 2.4.1.92 | B4GALNT1 | -
RCR13113 | GD2 + UDP-galactose -> GD1b + UDP | Golgi apparatus | 2.4.1.62 | B3GALT4 | -
RCR13116 | CMP-Neu5Ac + GD1b -> CMP + GT1b | Golgi apparatus | 2.4.99.4 | ST3GAL2 or ST3GAL4 or ST3GAL1 | -
RCR13106 | CMP-Neu5Ac + GT1b -> CMP + GQ1balpha | Golgi apparatus | 2.4.99.- | ST6GALNAC6 | -
RCR13127 | acetyl-CoA + GD3 -> 9-O-acetylated-GD3 + CoA | Golgi apparatus | - | SLC33A1 | -
RCR13117 | GM3 + UDP-N-acetyl-D-galactosamine -> GM2 + UDP | Golgi apparatus | 2.4.1.92 | B4GALNT1 | -
RCR13112 | GM2 + UDP-galactose -> GM1 + UDP | Golgi apparatus | 2.4.1.62 | B3GALT4 | -
RCR13115 | CMP-Neu5Ac + GM1 -> CMP + GD1a | Golgi apparatus | 2.4.99.4 | ST3GAL2 or ST3GAL4 or ST3GAL1 | -
RCR13103 | CMP-Neu5Ac + GD1a -> CMP + GT1aalpha | Golgi apparatus | 2.4.99.- | ST6GALNAC6 | -
RCR13099 | CMP-Neu5Ac + GT1aalpha -> CMP + GQ1balpha | Golgi apparatus | 2.4.99.- | ST6GALNAC2 | -
RCR13123 | digalactosylceramide + PAPS -> digalactosylceramidesulfate + PAP | Golgi apparatus | 2.8.2.11 | GAL3ST1 | -
RCR13274 | GM1 + H2O -> galactose + GM2 | compartment l | 3.2.1.23 | GLB1 and LCT and GLB1L and TMPPE | -
RCR13275 | GM2 + GM2A -> GM2A-GM2 | compartment l | - | GM2A | -
RCR13276 | GM2A-GM2 + H2O -> GM2A + GM3 + N-acetylgalactosamine | compartment l | 3.2.1.52 | HEXA or HEXB or HEXD | -
RCR13273 | GM3 + H2O -> LacCer pool + Neu5Ac | compartment l | 3.2.1.18 | GALNS and GLB1 and NEU1 and CTSA | -